One subsystem of 1348662.3 (emmamglass/PATHGENN), a genome-scale metabolic model of Corynebacterium argentoratense DSM 44202: 13 reactions and 13 genes.
The model file names no subsystems; reactions are grouped by the subsystem or pathway that their identifiers have in BiGG, VMH, KEGG or MetaCyc, so a group may be only a fragment of its pathway.
The model names genes by KEGG entries, such as caz:CARG_01980. These are probably homologs, not this organism's own genes.

1. NAD diphosphatase, EC 3.6.1.22, 3.6.1.9
   H2O + NAD => AMP + 2 H+ + Nicotinamide ribonucleotide  (cytosol)
   Genes: caz:CARG_01980 or mpa:MAP_3299c

2. Nicotinamide ribonucleotide phosphohydrolase, EC 3.1.3.5
   Nicotinamide ribonucleotide + H2O <=> N-Ribosylnicotinamide + Phosphate  (cytosol)
   Genes: fpla:A4U99_16375 or bana:BARAN1_0251

3. N-Ribosylnicotinamide:orthophosphate ribosyltransferase, EC 2.4.2.1
   Phosphate + N-Ribosylnicotinamide <=> Nicotinamide + H+ + Ribose 1-phosphate  (cytosol)
   Genes: caz:CARG_07780

4. Nicotinamidase, EC 3.5.1.19, 3.5.1.4
   H2O + Nicotinamide <=> NH3 + Niacin  (cytosol)
   Genes: caz:CARG_08560

5. Nicotinate Phosphoribosyltransferase, EC 2.4.2.11
   Nicotinate ribonucleotide + PPi <=> Niacin + PRPP  (cytosol)
   Genes: caz:CARG_01535 or aaxa:NCTC10138_01451

6. Nicotinate D-ribonucleoside:orthophosphate ribosyltransferase, EC 2.4.2.1
   Nicotinate D-ribonucleoside + Phosphate <=> H+ + Niacin + Ribose 1-phosphate  (cytosol)
   Genes: caz:CARG_07780

7. N-ribosylnicotinamide ribohydrolase, EC 3.2.2.-, 3.2.2.1
   H2O + N-Ribosylnicotinamide => beta-D-Ribofuranose + H+ + Nicotinamide  (cytosol)
   Genes: caz:CARG_07280

8. Atp:Nicotinamide-Nucleotide Adenylyltransferase, Nucleus, EC 2.7.7.1, 2.7.7.18
   ATP + Nicotinamide ribonucleotide <=> NAD + PPi  (cytosol)
   Genes: caz:CARG_07445 or mul:MUL_3692

9. Rxnbwi-19.X, EC 2.7.1.23
   ATP + NAD <=> NADP + ADP + H+  (cytosol)
   Genes: caz:CARG_04470

10. Nicotinate D-ribonucleotide phosphohydrolase, EC 3.1.3.5
   H2O + Nicotinate ribonucleotide => Nicotinate D-ribonucleoside + Phosphate  (cytosol)
   Genes: fpla:A4U99_16375 or bana:BARAN1_0251

11. Atp:Nicotinamide-Nucleotide Adenylyltransferase, Nucleus, EC 2.7.7.1, 2.7.7.18
   ATP + Nicotinate ribonucleotide => Deamido-NAD + PPi  (cytosol)
   Genes: caz:CARG_07445 or mul:MUL_3692

12. Nad(+) Synthetase, EC 6.3.1.5, 6.3.5.1
   ATP + NH3 + Deamido-NAD => NAD + PPi + AMP + 2 H+  (cytosol)
   Genes: caz:CARG_08220

13. Deamino-NAD+ nucleotidohydrolase, EC 3.6.1.22, 3.6.1.9
   H2O + Deamido-NAD <=> AMP + 2 H+ + Nicotinate ribonucleotide  (cytosol)
   Genes: caz:CARG_01980 or mpa:MAP_3299c

Genes: caz:CARG_01535, aaxa:NCTC10138_01451, fpla:A4U99_16375, bana:BARAN1_0251, caz:CARG_07445, mul:MUL_3692, caz:CARG_07780, caz:CARG_08220, caz:CARG_08560, caz:CARG_07280, caz:CARG_01980, mpa:MAP_3299c, caz:CARG_04470

Subsystem: Nicotinate and nicotinamide metabolism